2702.468 (emmamglass/bacterialvaginosis_interactions): Lysine biosynthesis
Organism: Gardnerella vaginalis
4 reactions and 8 genes.
The model file names no subsystems; reactions are grouped by the subsystem or pathway that their identifiers have in BiGG, VMH, KEGG or MetaCyc, so a group may be only a fragment of its pathway.
The model names genes by KEGG entries, such as sgo:SGO_0459. These are probably homologs, not this organism's own genes.

reaction | equation | compartment | EC | gene rule | PMID
N-Succinyl-LL-2,6-diaminoheptanedioate amidohydrolase | N-Succinyl-L-2,6-diaminopimelate + H2O <-> Succinate + LL-2,6-Diaminopimelate | cytosol | 3.5.1.18 | sgo:SGO_0459 | -
Udp-N-Acetylmuramoyl-L-Alanyl-D-Glutamate:(L)-Meso-2,6-Diaminoheptanedioate Gamma-Ligase (Adp-Forming) | meso-2,6-Diaminopimelate + UDP-N-acetylmuramoyl-L-alanyl-D-glutamate + ATP -> UDP-N-acetylmuramoyl-L-alanyl-D-gamma-glutamyl-meso-2-6-diaminopimelate + ADP + Phosphate + H+ | cytosol | 6.3.2.13 | mfi:DSM1535_2423 or smur:BWP33_05770 or blo:BL1356 or pacd:EGX94_09825 | -
UDP-N-acetylmuramoyl-L-alanyl-D-glutamyl-meso-2,6-diaminopimeloyl-D-alanyl-D-alanine synthetase | Ala-Ala + ATP + UDP-N-acetylmuramoyl-L-alanyl-D-gamma-glutamyl-meso-2-6-diaminopimelate <-> UDP-N-acetylmuramoyl-L-alanyl-D-glutamyl-6-carboxy-L-lysyl-D-alanyl- D-alanine + ADP + Phosphate + H+ | cytosol | 6.3.2.10, 6.3.2.15 | gva:HMPREF0424_1105 or thu:AC731_011185 | -
Acetyl-L,L-diaminopimelate aminotransferase | N-acetyl-LL-2,6-diaminopimelate + 2-Oxoglutarate <-> L-2-Acetamido-6-oxopimelate + L-Glutamate | cytosol | 2.6.1.- | sale:EPH95_01990 | -

Genes: sgo:SGO_0459, mfi:DSM1535_2423, smur:BWP33_05770, blo:BL1356, pacd:EGX94_09825, gva:HMPREF0424_1105, thu:AC731_011185, sale:EPH95_01990